Lactobacillus buchneri NRRL B-30929 (jmcamza/biotech-strains-gems): genome-scale metabolic model of an organism or community that the file does not name
File Lactobacillus buchneri NRRL B-30929.xml in the GitHub repository jmcamza/biotech-strains-gems.

The model has 1258 reactions, 940 metabolites and 540 genes. Metabolites by compartment: cytosol 681, extracellular space 150, periplasm 109.
The model file names no subsystems; reactions are grouped by the subsystem or pathway that their identifiers have in BiGG, VMH, KEGG or MetaCyc, so a group may be only a fragment of its pathway.

Subsystems (reactions, genes):
- Exchange and demand reactions: 151, 0
- Cell Envelope Biosynthesis: 100, 26
- Transport, Inner Membrane: 80, 35
- Glycerophospholipid metabolism: 80, 12
- Transport: 72, 73
- Nucleotide Salvage Pathway: 70, 37
- Alternate Carbon Metabolism: 68, 55
- Cofactor and Prosthetic Group Biosynthesis: 63, 52
- Membrane Lipid Metabolism: 41, 7
- Transport, extracellular: 41, 22
- Transport, Outer Membrane Porin: 31, 0
- Inorganic Ion Transport and Metabolism: 28, 10
- Purine and Pyrimidine Biosynthesis: 23, 22
- Methionine Metabolism: 22, 11
- Tyrosine, Tryptophan, and Phenylalanine Metabolism: 20, 23
- Arginine and proline metabolism: 16, 17
- Glycolysis / Gluconeogenesis: 16, 21
- Amino acids and related molecules: 14, 13
- Lipids: 13, 3
- Reactions with no subsystem: 13, 10
- Threonine and Lysine Metabolism: 13, 14
- Folate Metabolism: 13, 9
- Lysine metabolism: 11, 0
- Histidine metabolism: 11, 13
- Transport, Outer Membrane: 10, 0
- Pyruvate metabolism: 9, 9
- Cysteine Metabolism: 9, 7
- Nucleotides and nucleic acids: 8, 6
- Oxidative Phosphorylation: 8, 9
- Pentose phosphate pathway: 8, 9
- Cell wall: 8, 10
- Murein Recycling: 7, 1
- Carbohydrates and related molecules: 7, 8
- Butanoate metabolism: 6, 3
- Alanine and Aspartate Metabolism: 6, 8
- Sterol Biosynthesis: 6, 3
- Glycine and Serine Metabolism: 6, 7
- Fatty acid synthesis: 6, 0
- 4 hydroxyphenylacetate catabolism: 4, 1
- Aromatic Compounds Degradation, Toluene Pathway: 4, 2
- Valine, leucine, and isoleucine metabolism: 4, 1
- Fatty Acid Degradation: 4, 1
- Nucleotide Metabolism: 4, 4
- Methylglyoxal Metabolism: 4, 5
- Pyrimidine metabolism: 4, 3
- Galactose metabolism: 4, 3
- NAD Metabolism: 4, 2
- Redox Metabolism: 3, 1
- Starch and sucrose metabolism: 3, 4
- Aromatic Compound degradation: 3, 2
- Membrane bioenergetics: 3, 4
- Citric Acid Cycle: 3, 2
- Glutamate metabolism: 3, 3
- Glyoxylate Metabolism: 3, 2
- Vitamins and Cofactor Biosynthesis: 3, 2
- Glycine, serine, alanine, and threonine metabolism: 3, 2
- Murein Biosynthesis: 3, 4
- Anaplerotic Reactions: 3, 3
- Tyrosine metabolism: 2, 1
- Thiamine metabolism: 2, 1
- Glycerolipid metabolism: 2, 3
- ATP-driven transport: 2, 4
- Secondary transporters: 2, 1
- Purine metabolism: 2, 1
- Fatty acid activation: 2, 0
- Fatty Acid Metabolism: 2, 0
- Energy Metabolism: 2, 0
- Glycine, serine and threonine metabolism: 2, 0
- Glucan Metabolism: 2, 1
- Glyoxylate and dicarboxylate metabolism: 2, 0
- Central Metabolism: 2, 1
- Mannitol Metabolism: 2, 1
- Biomass and maintenance functions: 2, 3
- Amino Acid Metabolism: 2, 2
- Respiration: 2, 2
- Xylan Metabolism: 2, 1
- Benzoate degradation: 1, 1
- Pentose and glucuronate interconversions: 1, 1
- Aminosugars metabolism: 1, 0
- Carbohydrate Metabolism: 1, 1
- Vitamins & Cofactor Biosynthesis: 1, 1
- Pyruvate Met: 1, 1
- Nucleotides: 1, 1
- Purine metabolism (De novo): 1, 2
- Ubiquinone Biosynthesis: 1, 0
- Starch metabolism: 1, 1
- Phenylalanine, tyrosine and tryptophan biosynthesis: 1, 2
- ARG transport: 1, 1
- Nitrogen metabolism: 1, 2
- Cellulose Metabolism: 1, 0
- Folate biosynthesis: 1, 1
- Phenylacetyl-CoA pathway: 1, 0
- Methane metabolism: 1, 1
- Phosphate and sulfur: 1, 0
- Teichoic acid biosynthesis: 1, 2
- One carbon pool by folate: 1, 0
- Putative Transporters: 1, 1
- Glycogen Metabolism: 1, 1
- Calvin cycle/Pentose phosphate pathway: 1, 0
- Glutathione metabolism: 1, 1
- Hydrogen production: 1, 0
- Laminarine Metabolism: 1, 1
- Inositol phosphate metabolism: 1, 0
- Sulfur metabolism: 1, 0
- Nicotinate and nicotinamide metabolism: 1, 2
- Valine, leucine and isoleucine degradation: 1, 0
- TCA cycle: 1, 1
- Phenylalanine metabolism: 1, 0
- Vitamin B6 metabolism: 1, 1
- Fructose and mannose metabolism: 1, 1
- Cofactor Metabolism: 1, 0
- Oxidoreduction of electron transfer metabolites: 1, 1
- Cofactor and Prosthetic Group Metabolism: 1, 2
- Tryptophan metabolism: 1, 2
- Aminosugar metabolism: 1, 1

Biomass reaction Biomass reaction: 0.000223 10-Formyltetrahydrofolate + 0.513689 L-Alanine + 0.000223 S-Adenosyl-L-methionine + 0.295792 L-Arginine + 0.241055 L-Asparagine + 0.241055 L-Aspartate + 54.1248 ATP + 0.005205 Calcium + 0.005205 Chloride + 0.000576 Coenzyme A + 0.0001 Co2+ + 0.133508 CTP + 0.000709 Cu2+ + 0.09158 L-Cysteine + 0.026166 DATP + 0.027017 DCTP + 0.027017 DGTP + 0.026166 DTTP + 0.000223 Flavin adenine dinucleotide oxidized + 0.006715 Fe2+ + 0.007808 Fe3+ + 0.26316 L-Glutamine + 0.26316 L-Glutamate + 0.612638 Glycine + 0.001 Glycerol teichoic acid n45 unlinked unsubstituted + 0.001 Glycerol teichoic acid n45 unlinked D ala substituted + 0.001 Glycerol teichoic acid n45 unlinked glucose substituted + 0.215096 GTP + 48.6015 H2O + 0.094738 L-Histidine + 0.290529 L-Isoleucine + 0.195193 Potassium + 0.450531 L-Leucine + 5e-05 Lipoteichoic acid n24 linked glucose substituted + 5e-05 Lipoteichoic acid n24 linked N acetyl D glucosamine + 5e-05 Lipoteichoic acid n24 linked D alanine substituted + 5e-05 Lipoteichoic acid n24 linked unsubstituted + 0.343161 L-Lysine + 0.153686 L-Methionine + 0.008675 Magnesium + 0.000223 5,10-Methylenetetrahydrofolate + 0.000691 Mn2+ + 0.0001 Menaquinol 8 + 0.001831 Nicotinamide adenine dinucleotide + 0.000447 Nicotinamide adenine dinucleotide phosphate + 0.01 Peptidoglycan subunit of Bacillus subtilis + 0.185265 L-Phenylalanine + 0.221055 L-Proline + 0.000223 Pyridoxal 5'-phosphate + 0.000223 Riboflavin + 0.215792 L-Serine + 0.004338 Sulfate + 0.000223 5,6,7,8-Tetrahydrofolate + 0.000223 Thiamine diphosphate + 0.253687 L-Threonine + 0.056843 L-Tryptophan + 0.137896 L-Tyrosine + 0.144104 UTP + 0.423162 L-Valine + 0.000341 Zinc => 53.95 ADP + 53.95 H+ + 53.9457 Phosphate + 0.773903 Diphosphate